One subsystem of 38289.55 (emmamglass/Bacterial_Pathogens_GENRE_Database), a genome-scale metabolic model of Corynebacterium jeikeium: 19 reactions and 26 genes.
The model file names no subsystems; reactions are grouped by the subsystem or pathway that their identifiers have in BiGG, VMH, KEGG or MetaCyc, so a group may be only a fragment of its pathway.
The model names genes by KEGG entries, such as coa:DR71_282. These are probably homologs, not this organism's own genes.

reaction | equation | compartment | EC | gene rule | PMID
Isoleucyl-tRNA synthetase | L-Isoleucine + tRNA(Ile) + ATP ⇌ L-Isoleucyl-tRNA(Ile) + PPi + AMP + H+ | cytosol | 6.1.1.5 | coa:DR71_282 or gxl:H845_2502 | -
Glycine:tRNA(Gly) ligase (AMP-forming) | tRNA(Gly) + ATP + Glycine ⇌ Glycyl-tRNA(Gly) + PPi + AMP + H+ | cytosol | 6.1.1.14 | coa:DR71_412 | -
L-Serine:tRNA(Ser) ligase (AMP-forming) | tRNA(Ser) + ATP + L-Serine ⇌ L-Seryl-tRNA(Ser) + PPi + AMP + 2 H+ | cytosol | 6.1.1.11 | coa:DR71_985 | -
L-Cysteine:tRNA(Cys) ligase (AMP-forming) | tRNA(Cys) + ATP + L-Cysteine ⇌ L-Cysteinyl-tRNA(Cys) + PPi + AMP + H+ | cytosol | 6.1.1.16 | ghl:GM160_05820 or coa:DR71_759 | -
Histidyl-tRNA synthetase | tRNA(His) + ATP + L-Histidine ⇌ L-Histidyl-tRNA(His) + PPi + AMP + H+ | cytosol | 6.1.1.21 | coa:DR71_2148 | -
L-Tyrosine:tRNA(Tyr) ligase (AMP-forming) | tRNA(Tyr) + ATP + L-Tyrosine ⇌ L-Tyrosyl-tRNA(Tyr) + PPi + AMP + H+ | cytosol | 6.1.1.1 | coa:DR71_159 or mbc:MYB_02065 | -
Aspartyl-tRNA synthetase | tRNA(Asp) + ATP + L-Aspartate ⇌ L-Aspartyl-tRNA(Asp) + PPi + AMP + H+ | cytosol | 6.1.1.12, 6.1.1.23 | coa:DR71_2150 | -
Alanine---Trna Ligase | tRNA(Ala) + ATP + L-Alanine ⇌ L-Alanyl-tRNA + PPi + AMP + H+ | cytosol | 6.1.1.7 | coa:DR71_2154 | -
L-Lysine:tRNALys ligase (AMP-forming) | tRNA(Lys) + ATP + L-Lysine ⇌ L-Lysyl-tRNA + PPi + AMP | cytosol | 6.1.1.6 | coa:DR71_790 | -
L-Threonine:tRNA(Thr) ligase (AMP-forming) | tRNA(Thr) + ATP + L-Threonine ⇌ L-Threonyl-tRNA(Thr) + PPi + AMP + 2 H+ | cytosol | 6.1.1.3 | coa:DR71_2127 | -
Arginyl-tRNA synthetase | tRNA(Arg) + ATP + L-Arginine ⇌ L-Arginyl-tRNA + PPi + AMP + H+ | cytosol | 6.1.1.19 | coa:DR71_1861 | -
L-Methionine:tRNAMet ligase (AMP-forming) | tRNA(Met) + ATP + L-Methionine ⇌ PPi + AMP + H+ + L-Methionyl-tRNA | cytosol | 6.1.1.10 | coa:DR71_586 | -
L-Proline:tRNA(Pro) ligase (AMP-forming) | tRNA(Pro) + ATP + L-Proline ⇌ L-Prolyl-tRNA(Pro) + PPi + AMP + 2 H+ | cytosol | 6.1.1.15 | coa:DR71_2025 | -
L-Phenylalanine:tRNA(Ala) ligase (AMP-forming) | tRNA(Phe) + ATP + L-Phenylalanine ⇌ L-Phenylalanyl-tRNA(Phe) + PPi + AMP + H+ | cytosol | 6.1.1.20 | coa:DR71_172 or kit:CFP65_1165 or coa:DR71_171 | -
L-Valine:tRNAVal ligase (AMP-forming) | tRNA(Val) + ATP + L-Valine ⇌ L-Valyl-tRNA(Val) + PPi + AMP + H+ | cytosol | 6.1.1.9 | coa:DR71_1713 | -
L-Tryptophan -tRNA(Trp) ligase (AMP-forming) | tRNA(Trp) + ATP + L-Tryptophan ⇌ L-Tryptophanyl-tRNA(Trp) + PPi + AMP + H+ | cytosol | 6.1.1.2 | mtuh:I917_23420 or coa:DR71_1536 | -
L-Leucine:tRNA(Leu) ligase (AMP-forming) | tRNA(Leu) + ATP + L-Leucine ⇌ L-Leucyl-tRNA + PPi + AMP + H+ | cytosol | 6.1.1.4 | coa:DR71_1043 | -
Glu-Trna(Gln):L-Glutamine Amido-Ligase(Adp-Forming) | Glu-tRNA(Gln) + H2O + ATP + L-Glutamine ⇌ Gln-tRNA(Gln) + ADP + Phosphate + L-Glutamate + H+ | cytosol | 6.3.5.7 | coa:DR71_1911 or coa:DR71_1904 or coa:DR71_1903 | -
Asp-tRNA(Asn):L-glutamine amido-ligase (ADP-forming) | Asn-tRNA(Asn) + ADP + Phosphate + L-Glutamate + 2 H+ ⇌ Asp-tRNA(Asn) + H2O + ATP + L-Glutamine | cytosol | 6.3.5.6 | coa:DR71_1911 or coa:DR71_1904 or coa:DR71_1903 | -

Genes: coa:DR71_282, gxl:H845_2502, coa:DR71_412, coa:DR71_1911, coa:DR71_1904, coa:DR71_1903, coa:DR71_985, ghl:GM160_05820, coa:DR71_759, coa:DR71_2148, coa:DR71_159, mbc:MYB_02065, coa:DR71_2150, coa:DR71_2154, coa:DR71_790, coa:DR71_2127, coa:DR71_1861, coa:DR71_586, coa:DR71_2025, coa:DR71_172, kit:CFP65_1165, coa:DR71_171, coa:DR71_1713, mtuh:I917_23420, coa:DR71_1536, coa:DR71_1043

Subsystem: Aminoacyl-tRNA biosynthesis